One subsystem of AGORA2 Escherichia coli 3003, a genome-scale metabolic model of Escherichia coli 3003, version 2.01: 5 reactions and 3 genes.

1. GD1b synthase
   CMP-N-acetyl-beta-neuraminate(2-) + ganglioside GM1 <=> CMP + GD1b + H+  (cytosol)
   Genes: EC3003_RS02390 or WP_000347214.1

2. GD2 synthase
   N-Acetyl-D-galactosaminyl-1,4-beta-N-acetylneuraminyl-2,3-alpha-D- galactosyl-1,4-beta-D-glucosylceramide + CMP-N-acetyl-beta-neuraminate(2-) <=> CMP + GD2 + H+  (cytosol)
   Genes: WP_000347214.1 or EC3003_RS02390

3. GQ1 synthase
   CMP-N-acetyl-beta-neuraminate(2-) + GT1a <=> CMP + GQ1 + H+  (cytosol)
   Genes: WP_000347214.1 or EC3003_RS02390

4. GT1b synthase
   CMP-N-acetyl-beta-neuraminate(2-) + N-acetylneuraminosyl-D-galactosyl-N-acetyl-D-galactosaminyl-(N-acetylneuraminosyl)-D-galactosyl-D-glucosylceramide dianion <=> CMP + GT1b + H+  (cytosol)
   Genes: WP_000347214.1 or EC3003_RS02390

5. Sialidase, Cytosol (Neu2)
   GT1b + H2O => N-acetylneuraminate + GD1b  (cytosol)
   Genes: WP_000871485.1

Subsystem: O-glycan degradation